JX_bin_31_pep (JianfengLiu1/Biohydrogen_GEMs_iMeta): PHAs Metabolism
Organism: an organism or community that the file does not name
3 reactions and 1 gene.
The model file names no subsystems; reactions are grouped by the subsystem or pathway that their identifiers have in BiGG, VMH, KEGG or MetaCyc, so a group may be only a fragment of its pathway.

1. 3 hydroxyacyl Coa dehydratase   3R  3 hydroxyoctanoyl CoA
   (R)-Hydroxyoctanoyl-CoA ⇌ H2O + Trans-Oct-2-enoyl-CoA  (cytosol)
   Genes: JX_bin_31_GM001555

2. 3R  3 Hydroxyacyl CoANADP oxidoreductase, EC 1.1.1.36
   3-Oxohexanoyl-CoA + H+ + NADPH ⇌ (R)-Hydroxyhexanoyl-CoA + NADP+  (cytosol)

3. 3 hydroxyacyl Coa dehydratase   3R  3 hydroxyhexanoyl CoA
   (R)-Hydroxyhexanoyl-CoA ⇌ H2O + Trans-Hex-2-enoyl-CoA  (cytosol)
   Genes: JX_bin_31_GM001555